# Valine, leucine and isoleucine biosynthesis - Escherichia coli O157:H7 Sakai (EHEC)
KEGG pathway ecs00290
Organism: Escherichia coli O157:H7 Sakai (EHEC) (Prokaryotes > Bacteria > Enterobacteria > Escherichia)
Genes are placed on KEGG's reference pathway by orthology. The organism may not use every step.
Class: Metabolism > Amino acid metabolism

[Valine/isoleucine biosynthesis, pyruvate => valine / 2-oxobutanoate => isoleucine (module M00019, complete in this genome)]
1) Pyruvate => (S)-2-Acetolactate. (S)-2-Acetolactate + CO2 <=> 2 Pyruvate (R00226, EC 2.2.1.6). Catalysed by acetolactate synthase I/II/III large subunit: ilvI (ECs_0081), ilvB (ECs_4612), ilvG (ECs_4702); acetolactate synthase I/III small subunit: ilvH (ECs_0082), ilvN (ECs_4611); acetolactate synthase II small subunit: ilvM (ECs_4703).
2) (S)-2-Acetolactate <=> 3-Hydroxy-3-methyl-2-oxobutanoic acid (R05071, EC 1.1.1.86). Catalysed by ketol-acid reductoisomerase: ilvC (ECs_4708).
3) 3-Hydroxy-3-methyl-2-oxobutanoic acid <=> (R)-2,3-Dihydroxy-3-methylbutanoate. (R)-2,3-Dihydroxy-3-methylbutanoate + NADP+ <=> 3-Hydroxy-3-methyl-2-oxobutanoic acid + NADPH + H+ (R04440, EC 1.1.1.86). Catalysed by ketol-acid reductoisomerase: ilvC.
  Alternative to steps 2-3: (S)-2-Acetolactate => (R)-2,3-Dihydroxy-3-methylbutanoate. (R)-2,3-Dihydroxy-3-methylbutanoate + NADP+ <=> (S)-2-Acetolactate + NADPH + H+ (R04439, EC 1.1.1.86). Catalysed by ketol-acid reductoisomerase: ilvC.
4) (R)-2,3-Dihydroxy-3-methylbutanoate => 3-Methyl-2-oxobutanoic acid. (R)-2,3-Dihydroxy-3-methylbutanoate <=> 3-Methyl-2-oxobutanoic acid + H2O (R04441, EC 4.2.1.9). Catalysed by dihydroxy-acid dehydratase: ilvD (ECs_4705).
5) 3-Methyl-2-oxobutanoic acid => L-Valine. L-Valine + 2-Oxoglutarate <=> 3-Methyl-2-oxobutanoic acid + L-Glutamate (R01214, EC 2.6.1.42). Catalysed by branched-chain amino acid aminotransferase: ilvE (ECs_4704).
6) New starting compound: 2-Oxobutanoate => (S)-2-Aceto-2-hydroxybutanoate. Pyruvate + 2-Oxobutanoate <=> (S)-2-Aceto-2-hydroxybutanoate + CO2 (R08648, EC 2.2.1.6). Catalysed by acetolactate synthase I/II/III large subunit: ilvI, ilvB, ilvG; acetolactate synthase I/III small subunit: ilvH, ilvN; acetolactate synthase II small subunit: ilvM.
7) (S)-2-Aceto-2-hydroxybutanoate <=> (R)-3-Hydroxy-3-methyl-2-oxopentanoate (R05069, EC 1.1.1.86). Catalysed by ketol-acid reductoisomerase: ilvC.
8) (R)-3-Hydroxy-3-methyl-2-oxopentanoate <=> (R)-2,3-Dihydroxy-3-methylpentanoate. (R)-2,3-Dihydroxy-3-methylpentanoate + NADP+ <=> (R)-3-Hydroxy-3-methyl-2-oxopentanoate + NADPH + H+ (R05068, EC 1.1.1.86). Catalysed by ketol-acid reductoisomerase: ilvC.
9) (R)-2,3-Dihydroxy-3-methylpentanoate => (S)-3-Methyl-2-oxopentanoic acid. (R)-2,3-Dihydroxy-3-methylpentanoate <=> (S)-3-Methyl-2-oxopentanoic acid + H2O (R05070, EC 4.2.1.9). Catalysed by dihydroxy-acid dehydratase: ilvD.
10) (S)-3-Methyl-2-oxopentanoic acid => L-Isoleucine. L-Isoleucine + 2-Oxoglutarate <=> (S)-3-Methyl-2-oxopentanoic acid + L-Glutamate (R02199, EC 2.6.1.42). Catalysed by branched-chain amino acid aminotransferase: ilvE.

[Leucine biosynthesis, 2-oxoisovalerate => 2-oxoisocaproate (module M00432, complete in this genome)]
1) 3-Methyl-2-oxobutanoic acid + Acetyl-CoA => alpha-Isopropylmalate. alpha-Isopropylmalate + CoA <=> Acetyl-CoA + 3-Methyl-2-oxobutanoic acid + H2O (R01213, EC 2.3.3.13). Catalysed by 2-isopropylmalate synthase: leuA (ECs_0078).
2) alpha-Isopropylmalate <=> (2R,3S)-3-Isopropylmalate. alpha-Isopropylmalate <=> 2-Isopropylmaleate + H2O (R03968, EC 4.2.1.33). Catalysed by 3-isopropylmalate/(R)-2-methylmalate dehydratase large subunit: leuC (ECs_0076); 3-isopropylmalate/(R)-2-methylmalate dehydratase small subunit: leuD (ECs_0075). Then: (2R,3S)-3-Isopropylmalate <=> 2-Isopropylmaleate + H2O (R04001, EC 4.2.1.33). Catalysed by 3-isopropylmalate/(R)-2-methylmalate dehydratase large subunit: leuC; 3-isopropylmalate/(R)-2-methylmalate dehydratase small subunit: leuD.
3) (2R,3S)-3-Isopropylmalate => 4-Methyl-2-oxopentanoate. (2R,3S)-3-Isopropylmalate + NAD+ <=> (2S)-2-Isopropyl-3-oxosuccinate + NADH + H+ (R04426, EC 1.1.1.85). Catalysed by 3-isopropylmalate dehydrogenase: leuB (ECs_0077). Then: 4-Methyl-2-oxopentanoate + CO2 <=> (2S)-2-Isopropyl-3-oxosuccinate (R01652). Non-enzymatic.

[Isoleucine biosynthesis, pyruvate => 2-oxobutanoate (module M00535, partly present)]
1) Pyruvate => (R)-2-Methylmalate. Reaction R07399. No gene is listed for this step.
2) (R)-2-Methylmalate => 2-Methylmaleate. (R)-2-Methylmalate <=> 2-Methylmaleate + H2O (R03896, EC 4.2.1.35). Catalysed by 3-isopropylmalate/(R)-2-methylmalate dehydratase large subunit: leuC; 3-isopropylmalate/(R)-2-methylmalate dehydratase small subunit: leuD.
3) 2-Methylmaleate => D-erythro-3-Methylmalate. 2-Methylmaleate + H2O <=> D-erythro-3-Methylmalate (R03898, EC 4.2.1.35). Catalysed by 3-isopropylmalate/(R)-2-methylmalate dehydratase large subunit: leuC; 3-isopropylmalate/(R)-2-methylmalate dehydratase small subunit: leuD.
4) D-erythro-3-Methylmalate => 2-Oxobutanoate. 2-Oxobutanoate + CO2 + NADH + H+ <=> D-erythro-3-Methylmalate + NAD+ (R00994, EC 1.1.1.85). Catalysed by 3-isopropylmalate dehydrogenase: leuB.

[Further reactions]
  L-Threonine => 2-Oxobutanoate. L-Threonine <=> 2-Oxobutanoate + Ammonia (R00996, EC 4.3.1.19). Catalysed by threonine dehydratase: tdcB (ECs_3997), ilvA (ECs_4706).
  3-Methyl-2-oxobutanoic acid <=> L-Valine. L-Valine + Pyruvate <=> 3-Methyl-2-oxobutanoic acid + L-Alanine (R01215, EC 2.6.1.66). Catalysed by valine--pyruvate aminotransferase: avtA (ECs_4455); alanine-synthesizing transaminase: alaA (ECs_3174).
  L-Leucine <=> 4-Methyl-2-oxopentanoate. L-Leucine + 2-Oxoglutarate <=> 4-Methyl-2-oxopentanoate + L-Glutamate (R01090, EC 2.6.1.42). Catalysed by branched-chain amino acid aminotransferase: ilvE.

[Modules complete in this genome]
  Valine/isoleucine biosynthesis, pyruvate => valine / 2-oxobutanoate => isoleucine (M00019)
  Isoleucine biosynthesis, threonine => 2-oxobutanoate => isoleucine (M00570)
  Leucine biosynthesis, 2-oxoisovalerate => 2-oxoisocaproate (M00432)
